Pathway: Arginine biosynthesis - Corynebacterium glutamicum SCgG1
KEGG pathway cgs00220
Organism: Corynebacterium glutamicum SCgG1 (Prokaryotes > Bacteria > Actinomycetota > Corynebacterium)
Derived from the reference map by orthology, which does not show that the pathway is active here.
Class: Metabolism > Amino acid metabolism

## Ornithine biosynthesis, glutamate => ornithine (module M00028, complete in this genome)
Step 1: L-Glutamate => N-Acetyl-L-glutamate. Acetyl-CoA + L-Glutamate <=> CoA + N-Acetyl-L-glutamate (R00259, EC 2.3.1.1). Catalysed by glutamate N-acetyltransferase / amino-acid N-acetyltransferase: argJ (C624_07780); N-acetylglutamate synthase: C624_13460.
Step 2: N-Acetyl-L-glutamate => N-Acetyl-L-glutamate 5-phosphate. ATP + N-Acetyl-L-glutamate <=> ADP + N-Acetyl-L-glutamate 5-phosphate (R02649, EC 2.7.2.8). Catalysed by acetylglutamate kinase: C624_07785.
Step 3: N-Acetyl-L-glutamate 5-phosphate => N-Acetyl-L-glutamate 5-semialdehyde. N-Acetyl-L-glutamate 5-semialdehyde + Orthophosphate + NADP+ <=> N-Acetyl-L-glutamate 5-phosphate + NADPH + H+ (R03443, EC 1.2.1.38). Catalysed by N-acetyl-gamma-glutamyl-phosphate reductase: argC (C624_07775).
Step 4: N-Acetyl-L-glutamate 5-semialdehyde => N-Acetylornithine. N-Acetylornithine + 2-Oxoglutarate <=> N-Acetyl-L-glutamate 5-semialdehyde + L-Glutamate (R02283, EC 2.6.1.11). Catalysed by acetylornithine/N-succinyldiaminopimelate aminotransferase: argD (C624_07790).
Step 5: N-Acetylornithine <=> L-Ornithine. N-Acetylornithine + L-Glutamate <=> L-Ornithine + N-Acetyl-L-glutamate (R02282, EC 2.3.1.35). Catalysed by glutamate N-acetyltransferase / amino-acid N-acetyltransferase: argJ.

## Arginine biosynthesis, ornithine => arginine (module M00844, complete in this genome)
Step 1: Carbamoyl phosphate + L-Ornithine => L-Citrulline. Carbamoyl phosphate + L-Ornithine <=> Orthophosphate + L-Citrulline (R01398, EC 2.1.3.3). Catalysed by ornithine carbamoyltransferase: C624_07795.
Step 2: L-Citrulline + L-Aspartate => N-(L-Arginino)succinate. ATP + L-Citrulline + L-Aspartate <=> AMP + Diphosphate + N-(L-Arginino)succinate (R01954, EC 6.3.4.5). Catalysed by argininosuccinate synthase: C624_07805.
Step 3: N-(L-Arginino)succinate => L-Arginine + Fumarate. N-(L-Arginino)succinate <=> Fumarate + L-Arginine (R01086, EC 4.3.2.1). Catalysed by argininosuccinate lyase: C624_07810.

## Ornithine-ammonia cycle (module M00978, partly present)
Step 1: Ammonia => L-Glutamine. ATP + L-Glutamate + Ammonia <=> ADP + Orthophosphate + L-Glutamine (R00253, EC 6.3.1.2). Catalysed by glutamine synthetase: C624_10725, C624_10790.
Step 2: L-Glutamine => Carbamoyl phosphate. 2 ATP + L-Glutamine + HCO3- + H2O <=> 2 ADP + Orthophosphate + L-Glutamate + Carbamoyl phosphate (R00575, EC 6.3.5.5). Catalysed by carbamoyl-phosphate synthase large subunit: carB (C624_08800); carbamoyl-phosphate synthase small subunit: C624_08805.
Step 3: Carbamoyl phosphate => L-Citrulline. Reaction R01398 (C624_07795), as in step 1 of module M00844.
Step 4: L-Citrulline => N-(L-Arginino)succinate. Reaction R01954 (C624_07805), as in step 2 of module M00844.
Step 5: N-(L-Arginino)succinate => L-Arginine. Reaction R01086 (C624_07810), as in step 3 of module M00844.
Step 6: L-Arginine => CO2 + Ammonia. Reaction R13308. No gene is listed for this step.

## Further reactions
L-Glutamate <=> Ammonia. L-Glutamate + NAD+ + H2O <=> 2-Oxoglutarate + Ammonia + NADH + H+ (R00243, EC 1.4.1.3). Catalysed by glutamate dehydrogenase (NAD(P)+): C624_14395.
L-Glutamate <=> Ammonia. L-Glutamate + NADP+ + H2O <=> 2-Oxoglutarate + Ammonia + NADPH + H+ (R00248, EC 1.4.1.3, 1.4.1.4). Catalysed by glutamate dehydrogenase (NAD(P)+): C624_14395; glutamate dehydrogenase (NADP+): C624_10055.
L-Glutamine => Ammonia. L-Glutamine + H2O <=> L-Glutamate + Ammonia (R00256, EC 3.5.1.2, 6.3.5.5). Catalysed by glutaminase: C624_12200; carbamoyl-phosphate synthase large subunit: carB; carbamoyl-phosphate synthase small subunit: C624_08805; phosphoribosylformylglycinamidine synthase subunit PurQ / glutaminase: C624_12715.
Urea => Ammonia + HCO3-. Urea + 2 H2O <=> HCO3- + 2 Ammonia (R13420, EC 3.5.1.5). Catalysed by urease subunit alpha: ureC (C624_00505); urease subunit beta: ureB (C624_00500); urease subunit gamma: ureA (C624_00495).
2-Oxoglutarate => L-Glutamate. L-Alanine + 2-Oxoglutarate <=> Pyruvate + L-Glutamate (R00258, EC 2.6.1.2). Catalysed by alanine-synthesizing transaminase: C624_13945.

## Modules complete in this genome
Ornithine biosynthesis, glutamate => ornithine (M00028)
Arginine biosynthesis, ornithine => arginine (M00844)
